4-deoxy-L-threo-hex-4-enopyranuronate degradation in an organism or community that the file does not name
Subsystem of HS (PaulineGHG/aucomana), a genome-scale metabolic model of an organism or community that the file does not name. It holds 4 reactions and 6 genes.

1. 2-Dehydro-3-deoxy-D-gluconate:NAD+ 5-oxidoreductase
   2-dehydro-3-deoxy-D-gluconate + NAD+ <-> 3-deoxy-D-glycero-2,5-hexodiulosonate + NADH + H+  (cytosol)
   Genes: CP000802_1_2984

2. 4-deoxy-L-threo-5-hexosulose-uronate ketol-isomerase
   5-dehydro-4-deoxy-D-glucuronate <-> 3-deoxy-D-glycero-2,5-hexodiulosonate  (cytosol)
   Genes: CP000802_1_2985

3. 2-dehydro-3-deoxygluconokinase
   2-dehydro-3-deoxy-D-gluconate + ATP -> H+ + 2-dehydro-3-deoxy-D-gluconate 6-phosphate + ADP  (cytosol)
   Genes: (CP000802_1_1848) or (CP000802_1_3732)

4. 2-dehydro-3-deoxyphosphogluconate aldolase/4-hydroxy-2-oxoglutarate aldolase
   2-dehydro-3-deoxy-D-gluconate 6-phosphate -> pyruvate + D-glyceraldehyde 3-phosphate  (cytosol)
   Genes: (CP000802_1_1936) or (CP000802_1_3905)

Genes: CP000802_1_2984, CP000802_1_2985, CP000802_1_1848, CP000802_1_3732, CP000802_1_1936, CP000802_1_3905